Organism: Homo sapiens
Category: Metabolite Pathway / Metabolic

Summary:
A triglyceride (TG, triacylglycerol, TAG, or triacylglyceride) is an ester derived from glycerol and three fatty acids. Triglycerides are the main constituents of body fat in humans and other animals, as well as vegetable fat. They are also present in the blood to enable the bidirectional transference of adipose fat and blood glucose from the liver, and are a major component of human skin oils. (Wikipedia) De novo biosynthesis of triglycerides is also known as the phosphatidic acid pathway, and it is mainly associated with the liver and adipose tissue. All membrane-localized enzymes are coloured dark green in the image. First, dihydroxyacetone phosphate (or glycerone phosphate) from glycolysis is used by the cytosolic enzyme glycerol-3-phosphate dehydrogenase [NAD(+)] to synthesize sn-glycerol 3-phosphate. Second, the mitochondrial outer membrane enzyme glycerol-3-phosphate acyltransferase esterifies an acyl-group to the sn-1 position of sn-glycerol 3-phosphate to form 1-acyl-sn-glycerol 3-phosphate (lysophosphatidic acid or LPA). The next three steps are localized to the endoplasmic reticulum membrane. The enzyme 1-acyl-sn-glycerol-3-phosphate acyltransferase converts LPA into phosphatidic acid (1,2-diacyl-sn-glycerol 3-phosphate) by esterifying an acyl-group to the sn-2 position of the glycerol backbone. Next, magnesium-dependent phosphatidate phosphatase catalyzes the conversion of phosphatidic acid into diacylglycerol. Last, the enzyme diacylglycerol O-acyltransferase synthesizes triacylglycerol from diacylglycerol and a fatty acyl-CoA.

Proteins:
Glycerol-3-phosphate acyltransferase 1, mitochondrial (GPAM, Q9HCL2); Glycerol-3-phosphate dehydrogenase [NAD(+)], cytoplasmic (GPD1, P21695); 1-acyl-sn-glycerol-3-phosphate acyltransferase alpha (AGPAT1, Q99943); Diacylglycerol O-acyltransferase 1 (DGAT1, O75907); Phosphatidate phosphatase LPIN1 (LPIN1, Q14693)

Metabolites:
Coenzyme A; DG(18:2(9Z,12Z)/16:0/0:0); Dihydroxyacetone phosphate; Eicosatetraenoyl-CoA; Glycerol 3-phosphate; Hydrogen Ion; LPA(18:2(9Z,12Z)/0:0); Linoleoyl-CoA; NAD; NADH; PA(18:2(9Z,12Z)/16:0); Palmityl-CoA; Phosphate; TG(18:2(9Z,12Z)/16:0/20:4(8Z,11Z,14Z,17Z)); Water

Reactions and transport:
1. NADH + Dihydroxyacetone phosphate + Hydrogen Ion => NAD + Glycerol 3-phosphate; catalysed by Glycerol-3-phosphate dehydrogenase [NAD(+)], cytoplasmic (GPD1)
2. Linoleoyl-CoA + Glycerol 3-phosphate => Coenzyme A + LPA(18:2(9Z,12Z)/0:0); catalysed by Glycerol-3-phosphate acyltransferase 1, mitochondrial (GPAM)
3. Palmityl-CoA + LPA(18:2(9Z,12Z)/0:0) => Coenzyme A + PA(18:2(9Z,12Z)/16:0); catalysed by 1-acyl-sn-glycerol-3-phosphate acyltransferase alpha (AGPAT1)
4. Water + PA(18:2(9Z,12Z)/16:0) => DG(18:2(9Z,12Z)/16:0/0:0) + Phosphate; catalysed by Phosphatidate phosphatase LPIN1 (LPIN1)
5. DG(18:2(9Z,12Z)/16:0/0:0) + Eicosatetraenoyl-CoA => Coenzyme A + TG(18:2(9Z,12Z)/16:0/20:4(8Z,11Z,14Z,17Z)); catalysed by Diacylglycerol O-acyltransferase 1 (DGAT1)

Linked pathways:
Glycolysis via Dihydroxyacetone phosphate

References:
PMID 18238778, PMID 21873652, PMID 16214399, PMID 8944226, PMID 24549054, PMID 7772607, PMID 14702039, PMID 17974005

Pathway: De Novo Triacylglycerol Biosynthesis TG(18:2(9Z,12Z)/16:0/20:4(8Z,11Z,14Z,17Z)) (SMP0024156, PW025031)